A KEGG organism pathway
Organism: Novosphingobium humi (Prokaryotes > Bacteria > Alphaproteobacteria > Novosphingobium)
Derived from the reference map by orthology, which does not show that the pathway is active here.
Only part of this genome's gene assignments is listed here. (part 3 of 3)

Further reactions
- D-Mannonate <=> D-Fructuronate. D-Mannonate + NAD+ <=> D-Fructuronate + NADH + H+ (R02454, EC 1.1.1.57). Catalysed by fructuronate reductase: PQ457_07715, PQ457_21380.
- N-Succinyl-LL-2,6-diaminoheptanedioate <=> LL-2,6-Diaminoheptanedioate. N-Succinyl-LL-2,6-diaminoheptanedioate + H2O <=> Succinate + LL-2,6-Diaminoheptanedioate (R02734, EC 3.5.1.18). Catalysed by succinyl-diaminopimelate desuccinylase: dapE (PQ457_02440).
- LL-2,6-Diaminoheptanedioate <=> meso-2,6-Diaminoheptanedioate (R02735, EC 5.1.1.7). Catalysed by diaminopimelate epimerase: dapF (PQ457_05985).
- meso-2,6-Diaminoheptanedioate <=> L-Lysine. meso-2,6-Diaminoheptanedioate <=> L-Lysine + CO2 (R00451, EC 4.1.1.20). Catalysed by diaminopimelate decarboxylase: lysA (PQ457_02075), PQ457_04150.
- Vanillate <=> 3,4-Dihydroxybenzoate. Vanillate + Tetrahydrofolate <=> 3,4-Dihydroxybenzoate + 5-Methyltetrahydrofolate (R10136, EC 2.1.1.341). Catalysed by vanillate/3-O-methylgallate O-demethylase: PQ457_02295.
- D-Fructose <=> D-Fructose 1-phosphate. Protein N(pi)-phospho-L-histidine + D-Fructose <=> Protein histidine + D-Fructose 1-phosphate (R03232, EC 2.7.1.202). Catalysed by fructose PTS system EIIBC or EIIC component: PQ457_20000.
- 2-Carboxy-2,5-dihydro-5-oxofuran-2-acetate <=> 2-Oxo-2,3-dihydrofuran-5-acetate. 2-Carboxy-2,5-dihydro-5-oxofuran-2-acetate <=> 2-Oxo-2,3-dihydrofuran-5-acetate + CO2 (R03470, EC 4.1.1.44). Catalysed by 4-carboxymuconolactone decarboxylase: PQ457_17235; 3-oxoadipate enol-lactonase / 4-carboxymuconolactone decarboxylase: pcaD.
- D-Allose 6-phosphate <=> D-Allulose 6-phosphate (R09030, EC 5.3.1.6). Catalysed by ribose 5-phosphate isomerase B: rpiB.
- 3-Hydroxy-3-(4-methylpent-3-en-1-yl)glutaryl-CoA <=> 7-Methyl-3-oxo-6-octenoyl-CoA. 3-Hydroxy-3-(4-methylpent-3-en-1-yl)glutaryl-CoA <=> 7-Methyl-3-oxo-6-octenoyl-CoA + Acetate (R08090, EC 4.1.3.4). Catalysed by hydroxymethylglutaryl-CoA lyase: PQ457_16695.
- 7-Methyl-3-oxo-6-octenoyl-CoA <=> 5-Methylhex-4-enoyl-CoA + Acetyl-CoA. 7-Methyl-3-oxo-6-octenoyl-CoA + CoA <=> 5-Methylhex-4-enoyl-CoA + Acetyl-CoA (R08091, EC 2.3.1.16). Catalysed by acetyl-CoA acyltransferase: PQ457_13820.
- (2E)-5-Methylhexa-2,4-dienoyl-CoA <=> 3-Hydroxy-5-methylhex-4-enoyl-CoA. (2E)-5-Methylhexa-2,4-dienoyl-CoA + H2O <=> 3-Hydroxy-5-methylhex-4-enoyl-CoA (R08093, EC 4.2.1.17). Catalysed by enoyl-CoA hydratase: PQ457_21780.
- 5-Methyl-3-oxo-4-hexenoyl-CoA <=> 3-Methylcrotonyl-CoA. 5-Methyl-3-oxo-4-hexenoyl-CoA + CoA <=> 3-Methylcrotonyl-CoA + Acetyl-CoA (R08095, EC 2.3.1.16). Catalysed by acetyl-CoA acyltransferase: PQ457_13820.
- 2-Chloromaleylacetate <=> 2-Maleylacetate. 2-Chloromaleylacetate + NADH <=> 2-Maleylacetate + NAD+ + Cl- (R05355, EC 1.3.1.32). Catalysed by maleylacetate reductase: PQ457_19750.
- O-Phospho-L-serine <=> 3-Phosphonooxypyruvate. O-Phospho-L-serine + 2-Oxoglutarate <=> 3-Phosphonooxypyruvate + L-Glutamate (R04173, EC 2.6.1.52). Catalysed by phosphoserine aminotransferase: PQ457_13105.
- 2,3,4,5-Tetrahydrodipicolinate <=> (2S,4S)-4-Hydroxy-2,3,4,5-tetrahydrodipicolinate. 2,3,4,5-Tetrahydrodipicolinate + NAD+ + H2O <=> (2S,4S)-4-Hydroxy-2,3,4,5-tetrahydrodipicolinate + NADH + H+ (R04198, EC 1.17.1.8). Catalysed by 4-hydroxy-tetrahydrodipicolinate reductase: dapB (PQ457_02455).
- 2,3,4,5-Tetrahydrodipicolinate <=> (2S,4S)-4-Hydroxy-2,3,4,5-tetrahydrodipicolinate. 2,3,4,5-Tetrahydrodipicolinate + NADP+ + H2O <=> (2S,4S)-4-Hydroxy-2,3,4,5-tetrahydrodipicolinate + NADPH + H+ (R04199, EC 1.17.1.8). Catalysed by 4-hydroxy-tetrahydrodipicolinate reductase: dapB.
- 3-Chloro-cis,cis-muconate <=> Protoanemonin. 3-Chloro-cis,cis-muconate <=> Protoanemonin + Hydrochloric acid + CO2 (R05390, EC 5.5.1.1). Catalysed by muconate cycloisomerase: PQ457_18315.
- Protoanemonin <=> cis-Acetylacrylate. Protoanemonin + H2O <=> cis-Acetylacrylate (R05510, EC 3.1.1.45). Catalysed by carboxymethylenebutenolidase: PQ457_02885, PQ457_21315.
- 2-Hydroxy-2-hydropyrone-4,6-dicarboxylate <=> 2-Pyrone-4,6-dicarboxylate. 2-Hydroxy-2-hydropyrone-4,6-dicarboxylate + NAD+ <=> 2-Pyrone-4,6-dicarboxylate + NADH + H+ (R04278, EC 1.1.1.312). Catalysed by 2-hydroxy-4-carboxymuconate semialdehyde hemiacetal dehydrogenase: PQ457_10885.
- 2-Pyrone-4,6-dicarboxylate <=> (1E)-4-Oxobut-1-ene-1,2,4-tricarboxylate. 2-Pyrone-4,6-dicarboxylate + H2O <=> (1E)-4-Oxobut-1-ene-1,2,4-tricarboxylate (R04277, EC 3.1.1.57). Catalysed by 2-pyrone-4,6-dicarboxylate lactonase: PQ457_10925.
- 2-Hydroxy-2-hydropyrone-4,6-dicarboxylate <=> 2-Pyrone-4,6-dicarboxylate. 2-Hydroxy-2-hydropyrone-4,6-dicarboxylate + NADP+ <=> 2-Pyrone-4,6-dicarboxylate + NADPH + H+ (R04279, EC 1.1.1.312). Catalysed by 2-hydroxy-4-carboxymuconate semialdehyde hemiacetal dehydrogenase: PQ457_10885.
- 2-Bromomaleylacetate <=> 2-Maleylacetate. 2-Bromomaleylacetate + NADH + H+ <=> 2-Maleylacetate + NAD+ + Bromide (R07781, EC 1.3.1.32). Catalysed by maleylacetate reductase: PQ457_19750.
- 2,3,4,5-Tetrahydrodipicolinate <=> N-Succinyl-2-L-amino-6-oxoheptanedioate. Succinyl-CoA + 2,3,4,5-Tetrahydrodipicolinate + H2O <=> CoA + N-Succinyl-2-L-amino-6-oxoheptanedioate (R04365, EC 2.3.1.117). Catalysed by 2,3,4,5-tetrahydropyridine-2,6-dicarboxylate N-succinyltransferase: dapD (PQ457_14560).
- N-Succinyl-LL-2,6-diaminoheptanedioate <=> N-Succinyl-2-L-amino-6-oxoheptanedioate. N-Succinyl-LL-2,6-diaminoheptanedioate + 2-Oxoglutarate <=> N-Succinyl-2-L-amino-6-oxoheptanedioate + L-Glutamate (R04475, EC 2.6.1.17). Catalysed by acetylornithine/N-succinyldiaminopimelate aminotransferase: PQ457_01330.
- 4-Carboxy-4-hydroxy-2-oxoadipate <=> (1E,3E)-4-Hydroxybuta-1,3-diene-1,2,4-tricarboxylate. 4-Carboxy-4-hydroxy-2-oxoadipate <=> (1E)-4-Oxobut-1-ene-1,2,4-tricarboxylate + H2O (R04478, EC 4.2.1.83). Catalysed by 4-oxalmesaconate hydratase: PQ457_10900.
- (1E,3E)-4-Hydroxybuta-1,3-diene-1,2,4-tricarboxylate <=> (1E)-4-Oxobut-1-ene-1,2,4-tricarboxylate. (1E)-4-Oxobut-1-ene-1,2,4-tricarboxylate <=> (1E,3E)-4-Hydroxybuta-1,3-diene-1,2,4-tricarboxylate (R07839, EC 5.3.2.8). Catalysed by 4-oxalomesaconate tautomerase: PQ457_10920.
- cis-4-Carboxymethylenebut-2-en-4-olide <=> 2-Maleylacetate. cis-4-Carboxymethylenebut-2-en-4-olide + H2O <=> 2-Maleylacetate (R03893, EC 3.1.1.45). Catalysed by carboxymethylenebutenolidase: PQ457_02885, PQ457_21315.
- Ethanol <=> Acetaldehyde. Ethanol + 2 Ferricytochrome c <=> 2 Ferrocytochrome c + Acetaldehyde + 2 H+ (R05198, EC 1.1.2.8). Catalysed by alcohol dehydrogenase (cytochrome c): PQ457_13930.
- 2-Chloroethanol <=> Chloroacetaldehyde. 2-Chloroethanol + 2 Ferricytochrome c <=> Chloroacetaldehyde + 2 Ferrocytochrome c + 2 H+ (R05285, EC 1.1.2.8). Catalysed by alcohol dehydrogenase (cytochrome c): PQ457_13930.
- Chloroacetaldehyde <=> Chloroacetic acid. Chloroacetaldehyde + NAD+ + H2O <=> Chloroacetic acid + NADH + H+ (R05286, EC 1.2.1.3). Catalysed by aldehyde dehydrogenase (NAD+): PQ457_02280, PQ457_04840, PQ457_06255, PQ457_09360, PQ457_13870, PQ457_17145, PQ457_17905.
- Chloroacetic acid <=> Glycolate. Chloroacetic acid + H2O <=> Glycolate + Hydrochloric acid (R05287, EC 3.8.1.2). Catalysed by 2-haloacid dehalogenase: PQ457_06300.
- 4-Methylmuconolactone <=> 3-Methyl-cis,cis-hexadienedioate (R05300, EC 5.5.1.1). Catalysed by muconate cycloisomerase: PQ457_18315.
- trans-3-Chloro-2-propene-1-ol <=> trans-3-Chloroallyl aldehyde. trans-3-Chloro-2-propene-1-ol + NAD+ <=> trans-3-Chloroallyl aldehyde + NADH + H+ (R05233, EC 1.1.1.1). Catalysed by S-(hydroxymethyl)glutathione dehydrogenase / alcohol dehydrogenase: PQ457_01840; alcohol dehydrogenase, propanol-preferring: adhP, PQ457_06435.
- trans-3-Chloroallyl aldehyde <=> trans-3-Chloroacrylic acid. trans-3-Chloroallyl aldehyde + H2O <=> trans-3-Chloroacrylic acid + 2 H+ (R05237, EC 1.2.1.3). Catalysed by aldehyde dehydrogenase (NAD+): PQ457_02280, PQ457_04840, PQ457_06255, PQ457_09360, PQ457_13870, PQ457_17145, PQ457_17905.
- cis-3-Chloro-2-propene-1-ol <=> cis-3-Chloroallyl aldehyde. cis-3-Chloro-2-propene-1-ol + NAD+ <=> cis-3-Chloroallyl aldehyde + NADH + H+ (R05234, EC 1.1.1.1). Catalysed by S-(hydroxymethyl)glutathione dehydrogenase / alcohol dehydrogenase: PQ457_01840; alcohol dehydrogenase, propanol-preferring: adhP, PQ457_06435.
- cis-3-Chloroallyl aldehyde <=> cis-3-Chloroacrylic acid. cis-3-Chloroallyl aldehyde + H2O <=> cis-3-Chloroacrylic acid + 2 H+ (R05238, EC 1.2.1.3). Catalysed by aldehyde dehydrogenase (NAD+): PQ457_02280, PQ457_04840, PQ457_06255, PQ457_09360, PQ457_13870, PQ457_17145, PQ457_17905.
- 2-Aminophenol <=> 2-Aminomuconate semialdehyde. 2-Aminophenol + Oxygen <=> 2-Aminomuconate semialdehyde (R05405, EC 1.13.11.74). Catalysed by 2-aminophenol/2-amino-5-chlorophenol 1,6-dioxygenase subunit beta: PQ457_19240, PQ457_19280.
- Phenylacetaldehyde <=> Phenylacetic acid. Phenylacetaldehyde + NAD+ + H2O <=> Phenylacetic acid + NADH + H+ (R02536, EC 1.2.1.39). Catalysed by phenylacetaldehyde dehydrogenase: PQ457_16595, PQ457_16625, PQ457_19745.
- Benzoylacetyl-CoA <=> Benzoyl-CoA. Benzoylacetyl-CoA + CoA <=> Benzoyl-CoA + Acetyl-CoA (R05506, EC 2.3.1.16). Catalysed by acetyl-CoA acyltransferase: PQ457_13820.
- 3-(2,3-Dihydroxyphenyl)propanoate <=> 2-Hydroxy-6-oxonona-2,4-diene-1,9-dioate. 3-(2,3-Dihydroxyphenyl)propanoate + Oxygen <=> 2-Hydroxy-6-oxonona-2,4-diene-1,9-dioate (R04376, EC 1.13.11.16). Catalysed by 2,3-dihydroxyphenylpropionate 1,2-dioxygenase: PQ457_20560.
- 3-(3-Hydroxyphenyl)propanoic acid <=> 3-(2,3-Dihydroxyphenyl)propanoate. 3-(3-Hydroxyphenyl)propanoic acid + Oxygen + NADH + H+ <=> 3-(2,3-Dihydroxyphenyl)propanoate + H2O + NAD+ (R06786, EC 1.14.13.127). Catalysed by 3-(3-hydroxy-phenyl)propionate hydroxylase: PQ457_12875.
- Phenylpropanoate <=> cis-3-(Carboxy-ethyl)-3,5-cyclo-hexadiene-1,2-diol. Phenylpropanoate + Oxygen + NADH + H+ <=> cis-3-(Carboxy-ethyl)-3,5-cyclo-hexadiene-1,2-diol + NAD+ (R06782, EC 1.14.12.19). Catalysed by 3-phenylpropionate/trans-cinnamate dioxygenase ferredoxin reductase component: PQ457_12620, PQ457_18350, PQ457_20555; 3-phenylpropionate/trans-cinnamate dioxygenase subunit alpha: PQ457_20580; 3-phenylpropionate/trans-cinnamate dioxygenase subunit beta: PQ457_20575.
- cis-3-(Carboxy-ethyl)-3,5-cyclo-hexadiene-1,2-diol <=> 3-(2,3-Dihydroxyphenyl)propanoate. cis-3-(Carboxy-ethyl)-3,5-cyclo-hexadiene-1,2-diol + NAD+ <=> 3-(2,3-Dihydroxyphenyl)propanoate + NADH + H+ (R06784, EC 1.3.1.87). Catalysed by 2,3-dihydroxy-2,3-dihydrophenylpropionate dehydrogenase: hcaB.
- 4-Chlorocatechol <=> 3-Chloro-cis,cis-muconate. 4-Chlorocatechol + Oxygen <=> 3-Chloro-cis,cis-muconate (R04258, EC 1.13.11.1). Catalysed by catechol 1,2-dioxygenase: PQ457_18325.
- cis-2-Chloro-4-carboxymethylenebut-2-en-1,4-olide <=> 2-Chloromaleylacetate. cis-2-Chloro-4-carboxymethylenebut-2-en-1,4-olide + H2O <=> 2-Chloromaleylacetate (R05511, EC 3.1.1.45). Catalysed by carboxymethylenebutenolidase: PQ457_02885, PQ457_21315.
- trans-4-Carboxymethylenebut-2-en-4-olide <=> 2-Maleylacetate. trans-4-Carboxymethylenebut-2-en-4-olide + H2O <=> 2-Maleylacetate (R06838, EC 3.1.1.45). Catalysed by carboxymethylenebutenolidase: PQ457_02885, PQ457_21315.
- 1-Carboxybiuret <=> Urea-1,3-dicarboxylate. 1-Carboxybiuret + H2O <=> Urea-1,3-dicarboxylate + Ammonia (R12333, EC 3.5.1.131). Catalysed by 1-carboxybiuret hydrolase: PQ457_14075.
- Urea-1-carboxylate <=> CO2. Urea-1-carboxylate + H2O <=> 2 CO2 + 2 Ammonia (R00005, EC 3.5.1.54). Catalysed by allophanate hydrolase: atzF (PQ457_21115).
- D-Mannonate <=> 2-Dehydro-3-deoxy-D-gluconate. D-Mannonate <=> 2-Dehydro-3-deoxy-D-gluconate + H2O (R05606, EC 4.2.1.8). Catalysed by mannonate dehydratase: PQ457_21345; mannonate dehydratase: PQ457_09875, PQ457_21395.
- 2,5-Dichloro-carboxymethylenebut-2-en-4-olide <=> 2,5-Dichloro-4-oxohex-2-enedioate. 2,5-Dichloro-carboxymethylenebut-2-en-4-olide + H2O <=> 2,5-Dichloro-4-oxohex-2-enedioate (R06835, EC 3.1.1.45). Catalysed by carboxymethylenebutenolidase: PQ457_02885, PQ457_21315.
- 2,5-Dichloro-4-oxohex-2-enedioate <=> 2-Chloro-3-oxoadipate. 2,5-Dichloro-4-oxohex-2-enedioate + 2 NADH + 2 H+ <=> 2-Chloro-3-oxoadipate + Hydrochloric acid + 2 NAD+ (R06848, EC 1.3.1.32). Catalysed by maleylacetate reductase: PQ457_19750.
- 4-Hydroxyphenacyl alcohol <=> 4-Hydroxybenzoate. 4-Hydroxyphenacyl alcohol + Oxygen <=> 4-Hydroxybenzoate + Formate (R01305, EC 1.13.11.41). Catalysed by 2,4'-dihydroxyacetophenone dioxygenase: PQ457_20735, PQ457_20760, PQ457_20765.
- 1-Hydroxymethylnaphthalene <=> 1-Naphthaldehyde. 1-Hydroxymethylnaphthalene + NAD+ <=> 1-Naphthaldehyde + NADH + H+ (R06917, EC 1.1.1.1). Catalysed by S-(hydroxymethyl)glutathione dehydrogenase / alcohol dehydrogenase: PQ457_01840; alcohol dehydrogenase, propanol-preferring: adhP, PQ457_06435.
- (2-Naphthyl)methanol <=> 2-Naphthaldehyde. (2-Naphthyl)methanol + NAD+ <=> 2-Naphthaldehyde + NADH + H+ (R06927, EC 1.1.1.1). Catalysed by S-(hydroxymethyl)glutathione dehydrogenase / alcohol dehydrogenase: PQ457_01840; alcohol dehydrogenase, propanol-preferring: adhP, PQ457_06435.
- 2-Phenylacetamide <=> Phenylacetic acid. 2-Phenylacetamide + H2O <=> Phenylacetic acid + Ammonia (R02540, EC 3.5.1.4). Catalysed by amidase: PQ457_05120.
- Phenylacetonitrile <=> Phenylacetic acid. Phenylacetonitrile + 2 H2O <=> Phenylacetic acid + Ammonia (R07855, EC 3.5.5.1). Catalysed by nitrilase: PQ457_19775, PQ457_20940, PQ457_21950.
- Benzonitrile <=> Benzoate. Benzonitrile + 2 H2O <=> Benzoate + Ammonia (R05591, EC 3.5.5.1). Catalysed by nitrilase: PQ457_19775, PQ457_20940, PQ457_21950.
- Benzamide <=> Benzoate. Benzamide + H2O <=> Benzoate + Ammonia (R05590, EC 3.5.1.4). Catalysed by amidase: PQ457_05120.
- 2,4-Diamino-6-nitrotoluene <=> 2,4-Diamino-6-hydroxylaminotoluene (R08034, EC 1.12.99.6). Catalysed by hydrogenase large subunit: PQ457_06115; hydrogenase small subunit: PQ457_06110; uptake hydrogenase small subunit: PQ457_06200; uptake hydrogenase large subunit: PQ457_06205.
- 2-Fluorobenzoate <=> 2-Fluorocyclohexadiene-cis,cis-1,2-diol-1-carboxylate. 2-Fluorobenzoate + NADH + H+ + Oxygen <=> 2-Fluorocyclohexadiene-cis,cis-1,2-diol-1-carboxylate + NAD+ (R08100, EC 1.14.12.10). Catalysed by benzoate/toluate 1,2-dioxygenase subunit alpha: PQ457_18330, PQ457_19790; benzoate/toluate 1,2-dioxygenase subunit beta: benB, PQ457_19795.
- 2-Fluorobenzoate <=> 6-Fluorocyclohexadiene-cis,cis-1,2-diol-1-carboxylate. 2-Fluorobenzoate + NADH + H+ + Oxygen <=> 6-Fluorocyclohexadiene-cis,cis-1,2-diol-1-carboxylate + NAD+ (R08101, EC 1.14.12.10). Catalysed by benzoate/toluate 1,2-dioxygenase subunit alpha: PQ457_18330, PQ457_19790; benzoate/toluate 1,2-dioxygenase subunit beta: benB, PQ457_19795.
- 3-Fluorocatechol <=> 2-Fluoro-cis,cis-muconate. 3-Fluorocatechol + Oxygen <=> 2-Fluoro-cis,cis-muconate (R08114, EC 1.13.11.1). Catalysed by catechol 1,2-dioxygenase: PQ457_18325.
- 5-Fluoromuconolactone <=> 2-Maleylacetate. 5-Fluoromuconolactone + H2O <=> 2-Maleylacetate + Hydrofluoric acid (R08120, EC 3.1.1.45). Catalysed by carboxymethylenebutenolidase: PQ457_02885, PQ457_21315.
- 4-Fluorocatechol <=> 3-Fluoro-cis,cis-muconate. 4-Fluorocatechol + Oxygen <=> 3-Fluoro-cis,cis-muconate (R08115, EC 1.13.11.1). Catalysed by catechol 1,2-dioxygenase: PQ457_18325.
- 3-Fluoro-cis,cis-muconate <=> 4-Fluoromuconolactone (R08116, EC 5.5.1.1). Catalysed by muconate cycloisomerase: PQ457_18315.
- 4-Fluoromuconolactone <=> 2-Maleylacetate. 4-Fluoromuconolactone + H2O <=> 2-Maleylacetate + Hydrofluoric acid (R08121, EC 3.1.1.45). Catalysed by carboxymethylenebutenolidase: PQ457_02885, PQ457_21315.
- 3-Fluorobenzoate <=> 3-Fluorocyclohexadiene-cis,cis-1,2-diol-1-carboxylate. 3-Fluorobenzoate + NADH + Oxygen + H+ <=> 3-Fluorocyclohexadiene-cis,cis-1,2-diol-1-carboxylate + NAD+ (R08108, EC 1.14.12.10). Catalysed by benzoate/toluate 1,2-dioxygenase subunit alpha: PQ457_18330, PQ457_19790; benzoate/toluate 1,2-dioxygenase subunit beta: benB, PQ457_19795.
- 3-Fluorocyclohexadiene-cis,cis-1,2-diol-1-carboxylate <=> 3-Fluorocatechol. 3-Fluorocyclohexadiene-cis,cis-1,2-diol-1-carboxylate + NAD+ <=> 3-Fluorocatechol + NADH + CO2 + H+ (R08111, EC 1.3.1.25). Catalysed by dihydroxycyclohexadiene carboxylate dehydrogenase: benD.
- 3-Fluorobenzoate <=> 5-Fluorocyclohexadiene-cis,cis-1,2-diol-1-carboxylate. 3-Fluorobenzoate + NADH + H+ + Oxygen <=> 5-Fluorocyclohexadiene-cis,cis-1,2-diol-1-carboxylate + NAD+ (R08109, EC 1.14.12.10). Catalysed by benzoate/toluate 1,2-dioxygenase subunit alpha: PQ457_18330, PQ457_19790; benzoate/toluate 1,2-dioxygenase subunit beta: benB, PQ457_19795.
- 5-Fluorocyclohexadiene-cis,cis-1,2-diol-1-carboxylate <=> 4-Fluorocatechol. 5-Fluorocyclohexadiene-cis,cis-1,2-diol-1-carboxylate + NAD+ <=> 4-Fluorocatechol + NADH + CO2 + H+ (R08112, EC 1.3.1.25). Catalysed by dihydroxycyclohexadiene carboxylate dehydrogenase: benD.
- 4-Fluorobenzoate <=> 4-Fluorocyclohexadiene-cis,cis-1,2-diol-1-carboxylate. 4-Fluorobenzoate + NADH + H+ + Oxygen <=> 4-Fluorocyclohexadiene-cis,cis-1,2-diol-1-carboxylate + NAD+ (R08110, EC 1.14.12.10). Catalysed by benzoate/toluate 1,2-dioxygenase subunit alpha: PQ457_18330, PQ457_19790; benzoate/toluate 1,2-dioxygenase subunit beta: benB, PQ457_19795.
- 4-Fluorocyclohexadiene-cis,cis-1,2-diol-1-carboxylate <=> 4-Fluorocatechol. 4-Fluorocyclohexadiene-cis,cis-1,2-diol-1-carboxylate + NAD+ <=> 4-Fluorocatechol + NADH + CO2 + H+ (R08113, EC 1.3.1.25). Catalysed by dihydroxycyclohexadiene carboxylate dehydrogenase: benD.
- 2-Dehydro-3-deoxy-L-fuconate <=> 2,4-Diketo-3-deoxy-L-fuconate. 2-Dehydro-3-deoxy-L-fuconate + NAD+ <=> 2,4-Diketo-3-deoxy-L-fuconate + NADH + H+ (R10690, EC 1.1.1.434). Catalysed by 2-dehydro-3-deoxy-L-fuconate 4-dehydrogenase: PQ457_04815, PQ457_18545.
- Tetrachlorocatechol <=> Tetrachloro-cis,cis-muconate. Tetrachlorocatechol + Oxygen <=> Tetrachloro-cis,cis-muconate (R09134, EC 1.13.11.1). Catalysed by catechol 1,2-dioxygenase: PQ457_18325.
- 2,3,5-Trichlorodienelactone <=> 2,3,5-Trichloromaleylacetate. 2,3,5-Trichlorodienelactone + H2O <=> 2,3,5-Trichloromaleylacetate (R09136, EC 3.1.1.45). Catalysed by carboxymethylenebutenolidase: PQ457_02885, PQ457_21315.
- 2,3,5-Trichloromaleylacetate <=> 2,4-Dichloro-3-oxoadipate. 2,3,5-Trichloromaleylacetate + 2 NADH + 2 H+ <=> 2,4-Dichloro-3-oxoadipate + 2 NAD+ + Hydrochloric acid (R09137, EC 1.3.1.32). Catalysed by maleylacetate reductase: PQ457_19750.
- 2,3,5-Trichloromaleylacetate <=> 2,4-Dichloro-3-oxoadipate. 2,3,5-Trichloromaleylacetate + 2 NADPH + 2 H+ <=> 2,4-Dichloro-3-oxoadipate + 2 NADP+ + Hydrochloric acid (R09138, EC 1.3.1.32). Catalysed by maleylacetate reductase: PQ457_19750.
- 3-Chloro-2-methyldienelactone <=> 3-Chloro-2-methylmaleylacetate. 3-Chloro-2-methyldienelactone + H2O <=> 3-Chloro-2-methylmaleylacetate (R09220, EC 3.1.1.45). Catalysed by carboxymethylenebutenolidase: PQ457_02885, PQ457_21315.
- 2-Chloro-5-methyl-cis-dienelactone <=> 2-Chloro-5-methylmaleylacetate. 2-Chloro-5-methyl-cis-dienelactone + H2O <=> 2-Chloro-5-methylmaleylacetate (R09222, EC 3.1.1.45). Catalysed by carboxymethylenebutenolidase: PQ457_02885, PQ457_21315.
- 2-Chloro-5-methylmaleylacetate <=> 5-Methylmaleylacetate. 2-Chloro-5-methylmaleylacetate + NADH + H+ <=> 5-Methylmaleylacetate + NAD+ + Hydrochloric acid (R09223, EC 1.3.1.32). Catalysed by maleylacetate reductase: PQ457_19750.
- 5-Methylmaleylacetate <=> 2-Methyl-3-oxoadipate. 5-Methylmaleylacetate + NADH + H+ <=> 2-Methyl-3-oxoadipate + NAD+ (R09224, EC 1.3.1.32). Catalysed by maleylacetate reductase: PQ457_19750.
- Syringic acid <=> 3-O-Methylgallate. Syringic acid + Tetrahydrofolate <=> 3-O-Methylgallate + 5-Methyltetrahydrofolate (R09270, EC 2.1.1.-). Catalysed by syringate O-demethylase: PQ457_10985.
- 3-O-Methylgallate <=> 2-Pyrone-4,6-dicarboxylate. 3-O-Methylgallate + Oxygen <=> 2-Pyrone-4,6-dicarboxylate + Methanol (R04280, EC 1.13.11.8). Catalysed by protocatechuate 4,5-dioxygenase, alpha chain: PQ457_02265, ligA; protocatechuate 4,5-dioxygenase, beta chain: PQ457_02270, PQ457_10890.
- 3-O-Methylgallate <=> Gallate. 3-O-Methylgallate + Tetrahydrofolate <=> Gallate + 5-Methyltetrahydrofolate (R09271, EC 2.1.1.341). Catalysed by vanillate/3-O-methylgallate O-demethylase: PQ457_02295.
- Gallate <=> (1E)-4-Oxobut-1-ene-1,2,4-tricarboxylate. Gallate + Oxygen <=> (1E)-4-Oxobut-1-ene-1,2,4-tricarboxylate (R09565, EC 1.13.11.8). Catalysed by protocatechuate 4,5-dioxygenase, alpha chain: PQ457_02265, ligA; protocatechuate 4,5-dioxygenase, beta chain: PQ457_02270, PQ457_10890.
- 3-O-Methylgallate <=> 4-Carboxy-2-hydroxy-6-methoxy-6-oxohexa-2,4-dienoate. 3-O-Methylgallate + Oxygen <=> 4-Carboxy-2-hydroxy-6-methoxy-6-oxohexa-2,4-dienoate (R09272, EC 1.13.11.8). Catalysed by protocatechuate 4,5-dioxygenase, alpha chain: PQ457_02265, ligA; protocatechuate 4,5-dioxygenase, beta chain: PQ457_02270, PQ457_10890.
- Methanesulfonic acid <=> Sulfite. Methanesulfonic acid + Reduced FMN + Oxygen <=> FMN + Sulfite + H2O + Formaldehyde (R10206, EC 1.14.14.34, 1.14.14.5). Catalysed by FMN reductase: PQ457_18050; alkanesulfonate monooxygenase: PQ457_16855, PQ457_16865.
- 2,4-Dimethylphenol <=> 4-Hydroxy-3-methylbenzaldehyde. 2,4-Dimethylphenol + 4 Oxidized azurin + H2O <=> 4-Hydroxy-3-methylbenzaldehyde + 4 Reduced azurin + 4 H+ (R11194, EC 1.17.9.1). Catalysed by 4-cresol dehydrogenase (hydroxylating) flavoprotein subunit: PQ457_02810, PQ457_16355, PQ457_17925, PQ457_20745.
- 3,24-Dioxocholest-4-en-26-oyl-CoA <=> 3-Oxochol-4-en-24-oyl-CoA. 3,24-Dioxocholest-4-en-26-oyl-CoA + CoA <=> 3-Oxochol-4-en-24-oyl-CoA + Propanoyl-CoA (R13467, EC 2.3.1.16). Catalysed by acetyl-CoA acyltransferase: PQ457_13820.
- 3,22-Dioxochol-4-en-24-oyl-CoA <=> 3-Oxopregnene-20-carboxyl-CoA. 3,22-Dioxochol-4-en-24-oyl-CoA + CoA <=> 3-Oxopregnene-20-carboxyl-CoA + Acetyl-CoA (R13471, EC 2.3.1.16). Catalysed by acetyl-CoA acyltransferase: PQ457_13820.
- 3-[(3aS,4S,5R,7aS)-5-Hydroxy-7a-methyl-1-oxooctahydro-1H-inden-4-yl]-3-oxopropanoyl-CoA <=> (3aS,4S,5R,7aS)-5-Hydroxy-7a-methyl-1-oxooctahydro-1H-indene-4-carboxyl-CoA + Acetyl-CoA. 3-[(3aS,4S,5R,7aS)-5-Hydroxy-7a-methyl-1-oxooctahydro-1H-inden-4-yl]-3-oxopropanoyl-CoA + CoA <=> (3aS,4S,5R,7aS)-5-Hydroxy-7a-methyl-1-oxooctahydro-1H-indene-4-carboxyl-CoA + Acetyl-CoA (R13479, EC 2.3.1.16). Catalysed by acetyl-CoA acyltransferase: PQ457_13820.
- 9-Carboxy-6-methyl-3,7-dioxononanoyl-CoA <=> 7-Carboxy-4-methyl-5-oxoheptanoyl-CoA. 9-Carboxy-6-methyl-3,7-dioxononanoyl-CoA + CoA <=> 7-Carboxy-4-methyl-5-oxoheptanoyl-CoA + Acetyl-CoA (R13483, EC 2.3.1.16). Catalysed by acetyl-CoA acyltransferase: PQ457_13820.
- Guanidine <=> Carboxyguanidine. ATP + Guanidine + HCO3- <=> ADP + Orthophosphate + Carboxyguanidine (R13626, EC 6.3.4.26). Catalysed by urea/guanidine carboxylase: uca (PQ457_21110).

Other genes on the map
- kduI (PQ457_07665): 5-dehydro-4-deoxy-D-glucuronate isomerase [K01815; EC 5.3.1.17]
- PQ457_03470: 2Fe-2S iron-sulfur cluster-binding protein [K04755]
- PQ457_07180: 2Fe-2S iron-sulfur cluster-binding protein [K04755]
- PQ457_04095: p-hydroxycinnamoyl CoA hydratase/lyase [K18383; EC 4.1.2.61]

The pathway described above: Microbial metabolism in diverse environments - Novosphingobium humi
KEGG pathway nhum01120

Modules complete in this genome
- Pentose phosphate pathway, non-oxidative phase, fructose-6P => ribose-5P (M00007)
- Trans-cinnamate degradation, trans-cinnamate => acetyl-CoA (M00545)
- Assimilatory nitrate reduction, nitrate => ammonia (M00531)
- Catechol ortho-cleavage, catechol => 3-oxoadipate (M00568)
- Phosphate acetyltransferase-acetate kinase pathway, acetyl-CoA => acetate (M00579)
- CAM (Crassulacean acid metabolism), light (M00169)

Related pathways
- Glycolysis / Gluconeogenesis; Citrate cycle (TCA cycle); Pentose phosphate pathway; Fructose and mannose metabolism; Ascorbate and aldarate metabolism; Purine metabolism; Glycine, serine and threonine metabolism; Lysine biosynthesis; Lysine degradation; Tyrosine metabolism; Phenylalanine metabolism; Chlorocyclohexane and chlorobenzene degradation; Benzoate degradation; Fluorobenzoate degradation; Inositol phosphate metabolism; Pyruvate metabolism; Dioxin degradation; Xylene degradation; Toluene degradation; Chloroalkane and chloroalkene degradation; Naphthalene degradation; Aminobenzoate degradation; Glyoxylate and dicarboxylate metabolism; Nitrotoluene degradation; Styrene degradation; Methane metabolism; Carbon fixation by Calvin cycle; Other carbon fixation pathways; Vitamin B6 metabolism; Nicotinate and nicotinamide metabolism; Atrazine degradation; Pinene, camphor and geraniol degradation; Nitrogen metabolism; Sulfur metabolism
